AGORA2 Staphylococcus aureus subsp aureus 21283: Vitamin B12 metabolism
Organism: Staphylococcus aureus subsp aureus 21283
11 reactions and 3 genes.

1. Cobinamide adenyltransferase, EC 2.5.1.17
   ATP + Cobinamide + proton <-> Adenosyl cobinamide + triphosphate(5-)  (cytosol)

2. Adenosyl cobinamide kinase, EC 2.7.1.156
   Adenosyl cobinamide + ATP -> Adenosyl cobinamide phosphate + ADP + proton  (cytosol)

3. Adenosyl cobinamide phosphate guanyltransferase, EC 2.7.1.156
   Adenosyl cobinamide phosphate + GTP + proton -> Adenosine-GDP-cobinamide + Diphosphate  (cytosol)

4. Adenosylcobalamin 5-phosphate synthase, EC 3.1.3.73
   Adenosine-GDP-cobinamide + N1-(alpha-D-ribosyl)-5,6-dimethylbenzimidazole -> Adenosylcobalamin + GMP + proton  (cytosol)

5. cob(I)alamin adenosyltransferase, EC 2.5.1.17
   ATP + Cob(I)alamin + proton <-> Adenosylcobalamin + triphosphate(5-)  (cytosol)

6. Oxygen Independent coproporphyrinogen-III oxidase, EC 1.3.99.22
   2 S-Adenosyl-L-methionine + Coproporphyrinogen III -> 2 Carbon dioxide + 2 5-Deoxyadenosine + 2 L-methionine + Protoporphyrinogen IX  (cytosol)

7. alpha-ribazole 5-phosphate phosphatase, EC 3.1.3.-
   N1-(5-Phospho-alpha-D-ribosyl)-5,6-dimethylbenzimidazole + Water -> hydrogenphosphate + N1-(alpha-D-ribosyl)-5,6-dimethylbenzimidazole  (cytosol)

8. S adenosyl L methionine uroporphyrinogen III C methyltransferase
   S-Adenosyl-L-methionine + Uroporphyrinogen III <-> S-Adenosyl-L-homocysteine + proton + Precorrin 1  (cytosol)
   Genes: SA21283_RS14120

9. S adenosyl L methionine precorrin 1 C methyltransferase
   S-Adenosyl-L-methionine + Precorrin 1 <-> S-Adenosyl-L-homocysteine + dihydrosirohydrochlorin  (cytosol)
   Genes: SA21283_RS14120

10. sirohydrochlorin dehydrogenase (NAD), EC 1.3.1.76, 2.1.1.107
   dihydrosirohydrochlorin + Nicotinamide adenine dinucleotide -> proton + Nicotinamide adenine dinucleotide - reduced + sirohydrochlorin  (cytosol)
   Genes: 904754.3.1988_2.peg or 904754.3.2315_1.peg

11. sirohydrochlorin ferrochelatase, EC 2.1.1.107, 1.3.1.76, 4.99.1.4
   Fe2+ + sirohydrochlorin -> 3 proton + Siroheme  (cytosol)

Genes: SA21283_RS14120, 904754.3.1988_2.peg, 904754.3.2315_1.peg